One subsystem of Model Exported from COBRA Toolbox (davinsaviro/21soilGEMs), a genome-scale metabolic model of an organism or community that the file does not name: 20 reactions and 28 genes.

reaction | equation | compartment | EC | gene rule | PMID
ATP:sulfate adenylyltransferase | ATP + Sulfate <=> Diphosphate + Adenylyl sulfate | cytoplasm | - | Cau_ji_chr_2804 or Cau_ji_chr_2803 | -
3'-phospho-5'-adenylyl sulfate 3'-phosphohydrolase | H2O + 3'-Phosphoadenylyl sulfate <=> Orthophosphate + Adenylyl sulfate | cytoplasm | - | Cau_ji_chr_4158 | -
ATP:adenylylsulfate 3'-phosphotransferase | ATP + Adenylyl sulfate <=> ADP + 3'-Phosphoadenylyl sulfate | cytoplasm | - | Cau_ji_chr_2804 | -
adenosine 3',5'-bisphosphate,sulfite:oxidized-thioredoxin oxidoreductase (3'-phosphoadenosine-5'-phosphosulfate -forming) | 3'-Phosphoadenylyl sulfate + Thioredoxin <=> Adenosine 3',5'-bisphosphate + Sulfite + Thioredoxin disulfide | cytoplasm | - | Cau_ji_chr_1526 | -
hydrogen-sulfide:NADP+ oxidoreductase | 3 H2O + 3 NADP+ + Hydrogen sulfide <=> 3 NADPH + 3 H+ + Sulfite | cytoplasm | - | Cau_ji_chr_1524 or Cau_ji_chr_3410 | -
Hydrogen-sulfide:ferredoxin oxidoreductase | 3 H2O + 6 Oxidized ferredoxin + Hydrogen sulfide <=> 6 H+ + Sulfite + 6 Reduced ferredoxin | cytoplasm | - | Cau_ji_chr_1524 | -
thiosulfate:cyanide sulfurtranserase | Cyanide ion + Thiosulfate <=> Sulfite + Thiocyanate | cytoplasm | - | Cau_ji_chr_1997 | -
Taurine, 2-oxoglutarate:O2 oxidoreductase (sulfite-forming) | Oxygen + 2-Oxoglutarate + Taurine <=> CO2 + Succinate + Sulfite + Aminoacetaldehyde | cytoplasm | - | Cau_ji_chr_2759 or Cau_ji_chr_2382 or Cau_ji_chr_0698 | -
O4-succinyl-L-homoserine:hydrogen sulfide S-(3-amino-3-carboxypropyl)transferase; | Hydrogen sulfide + O-Succinyl-L-homoserine <=> Succinate + L-Homocysteine | cytoplasm | - | Cau_ji_chr_4473 or Cau_ji_chr_1643 | -
L-homocysteine hydrogen-sulfide-lyase (deaminating; 2-oxobutanoate-forming) | H2O + L-Homocysteine <=> Ammonia + 2-Oxobutanoate + Hydrogen sulfide | cytoplasm | - | Cau_ji_chr_4473 | -
O3-acetyl-L-serine:hydrogen-sulfide 2-amino-2-carboxyethyltransferase; | Hydrogen sulfide + O-Acetyl-L-serine <=> Acetate + L-Cysteine | cytoplasm | - | Cau_ji_chr_1999 or Cau_ji_chr_0052 or Cau_ji_pla_0247 or Cau_ji_pla_0287 or Cau_ji_chr_4473 or Cau_ji_chr_1643 | -
R10149 | Thiosulfate + Menaquinol <=> Hydrogen sulfide + Menaquinone + HSO3- | cytoplasm | - | Cau_ji_chr_1992 | -
methanesulfonate,NADH:oxygen oxidoreductase | NADH + Oxygen + H+ + Methanesulfonic acid <=> H2O + NAD+ + Formaldehyde + Sulfite | cytoplasm | - | Cau_ji_chr_0683 | -
R10203 | 2 Oxygen + 2 Reduced FMN + Dimethyl sulfone <=> 2 H2O + 2 FMN + Formaldehyde + Methanesulfonic acid | cytoplasm | - | Cau_ji_chr_2763 or Cau_ji_chr_3399 | -
methanesulfonate,FMNH2:oxygen oxidoreductase | Oxygen + Reduced FMN + Methanesulfonic acid <=> H2O + FMN + Formaldehyde + Sulfite | cytoplasm | - | Cau_ji_chr_2108 or Cau_ji_chr_1924 | -
acetyl-CoA:L-serine O-acetyltransferase | Acetyl-CoA + L-Serine <=> CoA + O-Acetyl-L-serine | cytoplasm | - | Cau_ji_chr_0971 | -
Succinyl-CoA:L-homoserine O-succinyltransferase | Succinyl-CoA + L-Homoserine <=> CoA + O-Succinyl-L-homoserine | cytoplasm | - | Cau_ji_chr_4025 | -
alkanesulfonate, reduced-FMN:oxygen oxidoreductase | Oxygen + Reduced FMN + Alkanesulfonate => H2O + FMN + Aldehyde + Sulfite | cytoplasm | - | Cau_ji_chr_2108 or Cau_ji_chr_1924 | -
3-(methylthio)propanoate:CoA ligase (AMP-forming) | ATP + CoA + 3-(Methylthio)propanoate <=> Diphosphate + AMP + 3-(Methylthio)propanoyl-CoA | cytoplasm | - | Cau_ji_chr_3210 or Cau_ji_chr_4390 | -
R11130 | FAD + 3-(Methylthio)propanoyl-CoA <=> FADH2 + 3-(Methylthio)acryloyl-CoA | cytoplasm | - | Cau_ji_chr_4122 or Cau_ji_chr_3124 | -

Genes: Cau_ji_chr_4158, Cau_ji_chr_2804, Cau_ji_chr_2803, Cau_ji_chr_0971, Cau_ji_chr_1524, Cau_ji_chr_3410, Cau_ji_chr_1999, Cau_ji_chr_0052, Cau_ji_pla_0247, Cau_ji_pla_0287, Cau_ji_chr_4473, Cau_ji_chr_1643, Cau_ji_chr_4025, Cau_ji_chr_1997, Cau_ji_chr_1526, Cau_ji_chr_2759, Cau_ji_chr_2382, Cau_ji_chr_0698, Cau_ji_chr_2108, Cau_ji_chr_1924, Cau_ji_chr_0683, Cau_ji_chr_1992, Cau_ji_chr_2763, Cau_ji_chr_3399, Cau_ji_chr_3210, Cau_ji_chr_4390, Cau_ji_chr_4122, Cau_ji_chr_3124

Subsystem: Sulfur metabolism